heme b biosynthesis I (aerobic) in an organism or community that the file does not name
Subsystem of CFT073 (PaulineGHG/aucomana), a genome-scale metabolic model of an organism or community that the file does not name. It holds 4 reactions and 8 genes.

1. Ferrochelatase
   2 H+ + protoheme <-> Fe2+ + protoporphyrin IX  (cytosol)
   Genes: c0595

2. Uroporphyrinogen decarboxylase
   uroporphyrinogen-III + 4 H+ -> coproporphyrinogen III + 4 CO2  (cytosol)
   Genes: c4954

3. Coproporphyrinogen III oxidase, aerobic
   coproporphyrinogen III + 2 H+ + dioxygen -> 2 CO2 + 2 H2O + protoporphyrinogen IX  (cytosol)
   Genes: (c2970) or (c4314) or (c4816) or (c3541)

4. Protoporphyrinogen oxidase
   protoporphyrinogen IX + 3 dioxygen -> protoporphyrin IX + 3 hydrogen peroxide  (cytosol)
   Genes: (c4721) or (c4797)